AGORA2 Campylobacter jejuni subsp jejuni P110B: Purine synthesis
Organism: Campylobacter jejuni subsp jejuni P110B
11 reactions and 15 genes.

1. adenylsuccinate lyase, EC 4.3.2.2
   N6-(1,2-Dicarboxyethyl)-AMP ⇌ AMP + Fumarate  (cytosol)
   Genes: (CJJP110B_RS0104005 or WP_002892895.1 or CJJP110B_RS0101050 or WP_002852998.1 or WP_002858787.1) or (WP_002892895.1 or CJJP110B_RS0104005 or CJJP110B_RS0101050 or WP_002858787.1 or WP_002852998.1)

2. adenylosuccinate lyase, EC 4.3.2.2
   (S)-2-[5-Amino-1-(5-phospho-D-ribosyl)imidazole-4-carboxamido]succinate ⇌ 5-Amino-1-(5-Phospho-D-ribosyl)imidazole-4-carboxamide + Fumarate  (cytosol)
   Genes: (WP_002852998.1 or WP_002858787.1 or CJJP110B_RS0101050 or CJJP110B_RS0104005 or WP_002892895.1) or (CJJP110B_RS0104005 or WP_002892895.1 or CJJP110B_RS0101050 or WP_002858787.1 or WP_002852998.1)

3. Phosphoribosylaminoimidazolecarboxamide Formyltransferase, EC 2.1.2.3
   10-Formyltetrahydrofolate + 5-Amino-1-(5-Phospho-D-ribosyl)imidazole-4-carboxamide ⇌ 5-Formamido-1-(5-phospho-D-ribosyl)imidazole-4-carboxamide + 5,6,7,8-Tetrahydrofolate  (cytosol)
   Genes: 885273.3.538_12.peg

4. IMP Cyclohydrolase, EC 2.1.2.3, 3.5.4.10
   H2O + IMP ⇌ 5-Formamido-1-(5-phospho-D-ribosyl)imidazole-4-carboxamide  (cytosol)
   Genes: 885273.3.538_12.peg

5. Glutamine Phosphoribosyldiphosphate Amidotransferase, EC 2.4.2.14
   L-glutamine + H2O + 5-Phospho-alpha-D-ribose 1-diphosphate → L-glutamate + Diphosphate + 5-Phospho-beta-D-ribosylamine  (cytosol)
   Genes: 885273.3.1595.peg

6. phosphoribosylglycinamide synthetase, EC 6.3.4.13
   ATP + Glycine + 5-Phospho-beta-D-ribosylamine → ADP + N1-(5-Phospho-D-ribosyl)glycinamide + H+ + phosphate  (cytosol)
   Genes: 885273.3.247.peg

7. phosphoribosylglycinamide formyltransferase, irreversible, EC 2.1.2.2
   10-Formyltetrahydrofolate + N1-(5-Phospho-D-ribosyl)glycinamide → N2-Formyl-N1-(5-phospho-D-ribosyl)glycinamide + H+ + 5,6,7,8-Tetrahydrofolate  (cytosol)
   Genes: 885273.3.1604_3.peg

8. Phosphoribosylformylglycinamidine Synthase, EC 6.3.5.3
   ATP + N2-Formyl-N1-(5-phospho-D-ribosyl)glycinamide + L-glutamine + H2O → ADP + 2-(Formamido)-N1-(5-phospho-D-ribosyl)acetamidine + L-glutamate + H+ + phosphate  (cytosol)
   Genes: 885273.3.540_5.peg or 885273.3.876_7.peg or 885273.3.877_6.peg

9. phosphoribosylaminoimidazole synthase, EC 6.3.3.1
   ATP + 2-(Formamido)-N1-(5-phospho-D-ribosyl)acetamidine → ADP + 5-amino-1-(5-phospho-D-ribosyl)imidazole + 2 H+ + phosphate  (cytosol)
   Genes: 885273.3.1469_8.peg

10. Phosphoribosylaminoimidazole carboxylase, EC 4.1.1.21
   5-amino-1-(5-phospho-D-ribosyl)imidazole + ATP + Bicarbonate → 5-amino-1-(5-phospho-D-ribosyl)imidazole-4-carboxylate + ADP + H+ + phosphate  (cytosol)
   Genes: 885273.3.1207_22.peg

11. phosphoribosylaminoimidazolesuccinocarboxamide synthase, EC 6.3.2.6
   5-amino-1-(5-phospho-D-ribosyl)imidazole-4-carboxylate + L-aspartate + ATP → (S)-2-[5-Amino-1-(5-phospho-D-ribosyl)imidazole-4-carboxamido]succinate + ADP + H+ + phosphate  (cytosol)
   Genes: 885273.3.875_10.peg

Genes: CJJP110B_RS0104005, WP_002892895.1, CJJP110B_RS0101050, WP_002852998.1, WP_002858787.1, 885273.3.538_12.peg, 885273.3.1207_22.peg, 885273.3.1604_3.peg, 885273.3.1595.peg, 885273.3.247.peg, 885273.3.1469_8.peg, 885273.3.875_10.peg, 885273.3.540_5.peg, 885273.3.876_7.peg, 885273.3.877_6.peg